One subsystem of AGORA2 Helicobacter pylori Cuz20, a genome-scale metabolic model of Helicobacter pylori Cuz20, version 2.01: 15 reactions and 21 genes.
Reactions are grouped by the subsystem they have in other AGORA2 strains.

1. O3-Acetyl-L-serine acetate-lyase (adding 3,4-dihydroxypyridin-1-yl)
   3,4-Dihydroxypyridine + O-Acetyl-L-serine <=> 3-(3,4-Dihydroxypyridin-1-yl)-L-alanine + Acetate + 2 H+  (cytoplasm)
   Genes: HPCU_RS04320

2. O3-acetyl-L-serine:pyrazole 1-(2-amino-2-carboxyethyl)transferase
   O-Acetyl-L-serine + Pyrazole <=> Acetate + beta-Pyrazol-1-ylalanine + H+  (cytoplasm)
   Genes: WP_000858126.1

3. aspartate kinase, EC 2.7.2.4
   L-aspartate + ATP <=> 4-Phospho-L-aspartate + ADP  (cytoplasm)
   Genes: HPCU_RS07410

4. aspartate-semialdehyde dehydrogenase, EC 1.2.1.11
   L-Aspartate 4-semialdehyde + NADP+ + phosphate <=> 4-Phospho-L-aspartate + H+ + NADPH  (cytoplasm)
   Genes: WP_000860919.1 or HPCU_RS05915 or HPCU_RS05915 or WP_000860919.1

5. choline dehydrogenase, EC 1.1.1.-, 1.1.1.1
   Choline + NAD+ => betaine aldehyde + H+ + NADH  (cytoplasm)
   Genes: HPCU_RS05470

6. homoserine dehydrogenase (NADH), EC 1.1.1.3
   L-homoserine + NAD+ <=> L-Aspartate 4-semialdehyde + H+ + NADH  (cytoplasm)
   Genes: HPCU_RS04200 or WP_000746815.1 or HPCU_RS04200 or WP_000746815.1

7. homoserine dehydrogenase (NADPH), EC 1.1.1.3
   L-homoserine + NADP+ <=> L-Aspartate 4-semialdehyde + H+ + NADPH  (cytoplasm)
   Genes: HPCU_RS04200 or WP_000746815.1 or HPCU_RS04200 or WP_000746815.1

8. homoserine kinase, EC 2.7.1.39
   ATP + L-homoserine => ADP + H+ + O-phosphonato-L-homoserine(2-)  (cytoplasm)
   Genes: HPCU_RS02255 or WP_000261745.1

9. Threonine Synthase, EC 4.2.3.1
   H2O + O-phosphonato-L-homoserine(2-) => phosphate + L-threonine  (cytoplasm)
   Genes: WP_001117285.1 or HPCU_RS00460

10. O-carbamoyl-L-serine ammonia-lyase (decarboxylating; pyruvate-forming)
   H2O + H+ + O-Carbamoyl-L-serine <=> CO2 + 2 Ammonium + Pyruvate  (cytoplasm)
   Genes: WP_000146052.1

11. 3-Phospho-D-glycerateNAD+ 2-oxidoreductase, EC 1.1.1.95
   3-Phospho-D-glycerate + NAD+ <=> 3-phosphonatooxypyruvate(3-) + H+ + NADH  (cytoplasm)
   Genes: HPCU_RS05230 or WP_000285116.1 or HPCU_RS00450

12. Phosphoserine Transaminase, EC 2.6.1.52
   3-phosphonatooxypyruvate(3-) + L-glutamate => 2-Oxoglutarate + O-Phospho-L-serine  (cytoplasm)
   Genes: HPCU_RS03780

13. Phosphoserine Phosphatase (L-Serine), EC 3.1.3.3
   H2O + O-Phospho-L-serine => phosphate + L-serine  (cytoplasm)
   Genes: HPCU_RS03400

14. L-Serine hydro-lyase (adding homocysteine)
   Hydrogen sulfide + L-serine => L-cysteine + H2O  (cytoplasm)
   Genes: HPCU_RS00505

15. Glycine Hydroxymethyltransferase, Reversible, EC 2.1.2.1
   L-serine + 5,6,7,8-Tetrahydrofolate <=> Glycine + H2O + 5,10-Methylenetetrahydrofolate  (cytoplasm)
   Genes: HPCU_RS00870 or WP_000323095.1

Subsystem: Glycine, serine, alanine, and threonine metabolism